# Inositol phosphate metabolism - Ehrlichia chaffeensis Saint Vincent
KEGG pathway echv00562
Organism: Ehrlichia chaffeensis Saint Vincent (Prokaryotes > Bacteria > Alphaproteobacteria > Ehrlichia)
Derived from the reference map by orthology, which does not show that the pathway is active here.
Class: Metabolism > Carbohydrate metabolism

Reactions:
1D-myo-Inositol 3-phosphate => myo-Inositol. 1D-myo-Inositol 3-phosphate + H2O <=> myo-Inositol + Orthophosphate (R01187, EC 3.1.3.25). Catalysed by myo-inositol-1(or 4)-monophosphatase: ECHSTV_0357.
Inositol 1-phosphate => myo-Inositol. Inositol 1-phosphate + H2O <=> myo-Inositol + Orthophosphate (R01185, EC 3.1.3.25). Catalysed by myo-inositol-1(or 4)-monophosphatase: ECHSTV_0357.
Glycerone phosphate => D-Glyceraldehyde 3-phosphate. D-Glyceraldehyde 3-phosphate <=> Glycerone phosphate (R01015, EC 5.3.1.1). Catalysed by triosephosphate isomerase (TIM): tpiA (ECHSTV_0476).
myo-Inositol 4-phosphate => myo-Inositol. myo-Inositol 4-phosphate + H2O <=> myo-Inositol + Orthophosphate (R01186, EC 3.1.3.25). Catalysed by myo-inositol-1(or 4)-monophosphatase: ECHSTV_0357.
